SGB_010 (petemeng/metagenomics-best-practices): L-valine degradation III (oxidative Stickland reaction)
Organism: an organism or community that the file does not name
4 reactions and 4 genes.

- 2-Oxoglutarate + L-Leucine <=> L-Glutamate + 4MOP in the cytosol. L-Leucine:2-oxoglutarate aminotransferase (EC 2.6.1.42), encoded by SGB_010__k141_30050_81.
- 2-Oxoglutarate + L-Valine <=> L-Glutamate + 3-Methyl-2-oxobutanoate in the cytosol. L-Valine:2-oxoglutarate aminotransferase (EC 2.6.1.42), encoded by SGB_010__k141_30050_81.
- 2-Oxoglutarate + L-Isoleucine <=> L-Glutamate + 3MOP in the cytosol. L-Isoleucine:2-oxoglutarate aminotransferase (EC 2.6.1.42), encoded by SGB_010__k141_30050_81.
- CoA + 2-Oxobutyrate + 2 Oxidizedferredoxin => H+ + CO2 + Propionyl-CoA + 2 Reducedferredoxin in the cytosol. 2-oxobutanoate:ferredoxin 2-oxidoreductase (CoA-propionylating) (EC 1.2.7.1), encoded by SGB_010__k141_34457_20 and SGB_010__k141_34457_22 and SGB_010__k141_34457_23.

Genes: SGB_010__k141_30050_81, SGB_010__k141_34457_20, SGB_010__k141_34457_22, SGB_010__k141_34457_23